One subsystem of GCF_964246375.1 (pascalaldo/bigg_models_data), a genome-scale metabolic model of an organism or community that the file does not name: 3 reactions and 5 genes.
The model file names no subsystems; reactions are grouped by the subsystem or pathway that their identifiers have in BiGG, VMH, KEGG or MetaCyc, so a group may be only a fragment of its pathway.

1. Acid phosphatase (FMN), EC 3.1.3.102, 3.1.3.2
   FMN C17H19N4O9P + H2O => Phosphate + Riboflavin C17H20N4O6  (cytosol)
   Genes: CLOINNGCF_964246375_00945 or CLOINNGCF_964246375_14095 or CLOINNGCF_964246375_17390

2. GTP cyclohydrolase II
   GTP + 3 H2O => 2 5 Diamino 6 hydroxy 4 5 phosphoribosylamino pyrimidine + Formate + 2 H+ + Diphosphate  (cytosol)
   Genes: CLOINNGCF_964246375_00050

3. Diaminohydroxyphosphoribosylaminopyrimidine deaminase
   2 5 Diamino 6 hydroxy 4 5 phosphoribosylamino pyrimidine + H2O + H+ => 5-Amino-6-(5'-phosphoribosylamino)uracil + Ammonium  (cytosol)
   Genes: CLOINNGCF_964246375_00040

Genes: CLOINNGCF_964246375_00945, CLOINNGCF_964246375_14095, CLOINNGCF_964246375_17390, CLOINNGCF_964246375_00040, CLOINNGCF_964246375_00050

Subsystem: Riboflavin metabolism